1408268.58 (emmamglass/PATHGENN): Streptomycin biosynthesis
Organism: Corynebacterium ulcerans FRC58
6 reactions and 9 genes.
The model file names no subsystems; reactions are grouped by the subsystem or pathway that their identifiers have in BiGG, VMH, KEGG or MetaCyc, so a group may be only a fragment of its pathway.
Identifiers like cuz:Cul05146_2279 are KEGG genes, often of other species, which seem to stand in for this genome's matching genes.

reaction | equation | compartment | EC | gene rule | PMID
rxn34232_c: Hexokinase | D-Glucose + ATP <=> ADP + H+ + D-glucose-6-phosphate | cytosol | 2.7.1.1, 2.7.1.2 | cuz:Cul05146_2279 or cul:CULC22_01535 | -
rxn32259_c: Dtdp-4-Dehydrorhamnose Reductase | dTDP-4-oxo-L-rhamnose + NADPH + H+ <=> dTDP-rhamnose + NADP | cytosol | 1.1.1.133 | aos:AXE84_07825 | -
rxn38174_c: 1D-myo-inositol-3-phosphate lyase (isomerizing) | 6-O-phosphonato-alpha-D-glucopyranose => Inositol 3-phosphate | cytosol | 5.5.1.4 | cuq:Cul210931_0099 | -
rxn28001_c: Myo-Inositol-1(Or 4)-Monophosphatase | Inositol 3-phosphate + H2O => Phosphate + L-Inositol | cytosol | 3.1.3.25 | cul:CULC22_01316 or cul:CULC22_01473 | -
rxn33715_c: Dttp:Alpha-D-Glucose-1-Phosphate Thymidylyltransferase | Glucose-1-phosphate + TTP <=> PPi + dTDPglucose | cytosol | 2.7.7.24 | xyl:ET495_09035 or cue:CULC0102_0326 | -
rxn33182_c: Dtdp-Glucose 4,6-Dehydratase | dTDPglucose => dTDP-4-oxo-6-deoxy-D-glucose + H2O | cytosol | 4.2.1.46 | cue:CULC0102_0328 | -

Genes: cuz:Cul05146_2279, cul:CULC22_01535, cul:CULC22_01316, cul:CULC22_01473, cue:CULC0102_0328, aos:AXE84_07825, cuq:Cul210931_0099, xyl:ET495_09035, cue:CULC0102_0326